Path2Models BMID000000141307: Xylene degradation
Organism: Isoptericola variabilis (strain 225)
8 reactions and 6 genes.
The model assigns no subsystems; reactions are grouped by the KEGG pathway of their KEGG reaction, so a group may be only a fragment of its pathway. Arrows are two-way because the pipeline did not curate directions.

- H(+) + NADH(2-) + acetyl-CoA(4-) <-> CoA + acetaldehyde + NAD(+) in the intracellular. acetaldehyde:NAD+ oxidoreductase (CoA-acetylating) (EC 1.2.1.10), encoded by MetaCyc_GI39_871_MONOMER or MetaCyc_GI39_2490_MONOMER. KEGG R00228.
- pyruvate + acetaldehyde <-> 4-hydroxy-2-oxopentanoate in the intracellular. 4-hydroxy-2-oxopentanoate pyruvate-lyase (acetaldehyde-forming) (EC 4.1.3.39), encoded by MetaCyc_GI39_1709_MONOMER. KEGG R00750.
- H2O + 2-Hydroxy-2,4-pentadienoate <-> 4-hydroxy-2-oxopentanoate in the intracellular. R02601 (EC 4.2.1.-, 4.2.1.80), encoded by MetaCyc_GI39_1708_MONOMER. KEGG R02601.
- H(+) + NADH(2-) + dioxygen + p-cumate <-> cis-5,6-dihydroxy-4-isopropylcyclohexa-1,3-dienecarboxylate + NAD(+) in the intracellular. R05247 (EC 1.13.11.-, 1.14.12.-), encoded by Isova_1370. KEGG R05247.
- H(+) + 2-Hydroxy-6-keto-2,4-heptadienoate <-> 3-methylcatechol + dioxygen in the intracellular. 3-Methylcatechol:oxygen 2,3-oxidoreductase(decyclizing) (EC 1.13.11.-, 1.13.11.2), encoded by MetaCyc_GI39_1707_MONOMER. KEGG R04089.
- H(+) + 2-Hydroxy-5-methyl-cis,cis-muconic semialdehyde <-> dioxygen + 4-methylcatechol in the intracellular. 4-Methylcatechol:oxygen 2,3-oxidoreductase(decyclizing) (EC 1.13.11.2), encoded by MetaCyc_GI39_1707_MONOMER. KEGG R05295.
- 2-Hydroxy-cis-hex-2,4-dienoate + H2O <-> 4-hydroxy-2-oxohexanoate in the intracellular. R05297 (EC 4.2.1.132, 4.2.1.80), encoded by MetaCyc_GI39_1708_MONOMER. KEGG R05297, R05864.
- pyruvate + propanal <-> 4-hydroxy-2-oxohexanoate in the intracellular. R05298 (EC 4.1.3.-, 4.1.3.39), no gene assigned. KEGG R05298.

Genes: Isova_1370, MetaCyc_GI39_871_MONOMER, MetaCyc_GI39_2490_MONOMER, MetaCyc_GI39_1709_MONOMER, MetaCyc_GI39_1708_MONOMER, MetaCyc_GI39_1707_MONOMER